Path2Models BMID000000141582: Reactions with no subsystem (part 4 of 6)
Organism: Polaromonas naphthalenivorans (strain CJ2)
806 reactions and 609 genes.

394. MNXR62712_i, EC 2.6.1.-
   H(+) + 2-oxoglutarate + an aminated amine donor ⇌ L-glutamate + a deaminated amine donor  (intracellular)

395. MNXR63637_i, EC 2.6.1.-
   H(+) + an aminated amine donor + vanillin ⇌ vanillylamine + a deaminated amine donor  (intracellular)
   Genes: MetaCyc_GJ8X_2208_MONOMER or MetaCyc_GJ8X_2902_MONOMER

396. MNXR3068_i, EC 1.1.1.286, 1.1.1.41
   D-threo-isocitrate(3-) + NAD(+) ⇌ NADH(2-) + CO(2) + 2-oxoglutarate  (intracellular)
   Genes: MetaCyc_GJ8X_1961_MONOMER

397. MNXR19607_i, EC 1.2.4.2
   2 H(+) + a [2-oxoglutarate dehydrogenase E2 protein] N6-lipoyl-L-lysine + 2-oxoglutarate ⇌ a [2-oxoglutarate dehydrogenase E2 protein] N6-S-succinyldihydrolipoyl-L-lysine + CO(2)  (intracellular)
   Genes: MetaCyc_GJ8X_1885_MONOMER

398. MNXR63852_i, EC 2.3.1.61
   H(+) + a [2-oxoglutarate dehydrogenase E2 protein] N6-dihydrolipoyl-L-lysine + succinyl-CoA ⇌ CoA + a [2-oxoglutarate dehydrogenase E2 protein] N6-S-succinyldihydrolipoyl-L-lysine  (intracellular)
   Genes: MetaCyc_GJ8X_1810_MONOMER or MetaCyc_GJ8X_1886_MONOMER

399. acetone:carbon-dioxide ligase (AMP-forming) (MNXR7128_i), EC 6.4.1.6
   3 H(+) + AMP + acetoacetate + 2 phosphate ⇌ CO(2) + 2 H2O + ATP + acetone  (intracellular)
   Genes: MetaCyc_GJ8X_953_MONOMER
   KEGG R05735

400. MNXR62057_i, EC 4.1.1.8
   H(+) + oxalyl-CoA(5-) ⇌ CO(2) + formyl-CoA  (intracellular)
   Genes: MetaCyc_GJ8X_1740_MONOMER

401. MNXR63855_i, EC 2.8.3.16
   formate + oxalyl-CoA(5-) ⇌ oxalate(2-) + formyl-CoA  (intracellular)
   Genes: MetaCyc_GJ8X_3555_MONOMER

402. MNXR22393_i
   3 H(+) + L-threonate + oxalate(2-) ⇌ hydrogen peroxide + dehydroascorbate (bicyclic form)  (intracellular)

403. MNXR22392_i
   H(+) + H2O + L-dehydroascorbate ⇌ dehydroascorbate (bicyclic form)  (intracellular)

404. MNXR22397_i
   3 H(+) + cyclic-2,3-O-oxalyl-L-threonate ⇌ dehydroascorbate (bicyclic form)  (intracellular)

405. MNXR22391_i
   H(+) + 2,3-diketogulonate ⇌ dehydroascorbate (bicyclic form)  (intracellular)

406. MNXR62056_i, EC 2.8.3.2
   succinate(2-) + oxalyl-CoA(5-) ⇌ oxalate(2-) + succinyl-CoA  (intracellular)

407. MNXR61630_i, EC 2.8.3.5
   3-oxo monocarboxylic acid + succinyl-CoA ⇌ 3-oxo-fatty acyl-CoA(4-) + succinate(2-)  (intracellular)
   Genes: MetaCyc_GJ8X_2694_MONOMER or MetaCyc_GJ8X_2695_MONOMER

408. MNXR61444_i, EC 1.1.1.211, 1.1.1.35
   H(+) + NADH(2-) + 3-oxo-fatty acyl-CoA(4-) ⇌ a (3S)-3-hydroxyacyl-CoA + NAD(+)  (intracellular)
   Genes: MetaCyc_GJ8X_1870_MONOMER or MetaCyc_GJ8X_2169_MONOMER

409. MNXR20333_i, EC 4.2.1.17, 4.2.1.74
   H2O + a trans-2-enoyl-CoA ⇌ a (3S)-3-hydroxyacyl-CoA  (intracellular)
   Genes: MetaCyc_GJ8X_1240_MONOMER or MetaCyc_GJ8X_2162_MONOMER or MetaCyc_GJ8X_2910_MONOMER or MetaCyc_GJ8X_2981_MONOMER or MetaCyc_GJ8X_3417_MONOMER or MetaCyc_GJ8X_480_MONOMER or MetaCyc_GJ8X_612_MONOMER or MetaCyc_GJ8X_1945_MONOMER or MetaCyc_GJ8X_2037_MONOMER or MetaCyc_GJ8X_2984_MONOMER or MetaCyc_GJ8X_3523_MONOMER or MetaCyc_GJ8X_3669_MONOMER

410. MNXR20609_i, EC 5.1.2.3
   a (3R)-3-hydroxyacyl-CoA ⇌ a (3S)-3-hydroxyacyl-CoA  (intracellular)
   Genes: MetaCyc_GJ8X_1870_MONOMER

411. MNXR22552_i, EC 1.1.1.-
   NADH(2-) + CO(2) + D-ribulose 5-phosphate(2-) ⇌ 6-phosphonatooxy-D-gluconate + NAD(+)  (intracellular)

412. MNXR23954_i, EC 1.3.1.9
   H(+) + NADH(2-) + a trans hexadecenoyl-[acp] ⇌ a palmitoyl-[acp] + NAD(+)  (intracellular)

413. MNXR63788_i, EC 2.3.1.41
   H(+) + a palmitoyl-[acp] + malonyl-CoA ⇌ a 3-oxo-stearoyl-[acp] + CoA + CO(2)  (intracellular)
   Genes: MetaCyc_GJ8X_1390_MONOMER or MetaCyc_GJ8X_3122_MONOMER

414. MNXR23932_i, EC 1.1.1.100
   H(+) + a 3-oxo-stearoyl-[acp] + NADPH ⇌ a (R)-3-hydroxystearoyl-[acp] + NADP(+)  (intracellular)
   Genes: MetaCyc_GJ8X_2342_MONOMER or MetaCyc_GJ8X_3118_MONOMER

415. MNXR23933_i, EC 4.2.1.59
   a trans-octadec-2-enoyl-[acp] + H2O ⇌ a (R)-3-hydroxystearoyl-[acp]  (intracellular)

416. MNXR61626_i, EC 1.1.1.157
   H(+) + NADPH + acetoacetyl-CoA ⇌ (S)-3-hydroxybutanoyl-CoA(4-) + NADP(+)  (intracellular)
   Genes: MetaCyc_GJ8X_1946_MONOMER or MetaCyc_GJ8X_2980_MONOMER

417. MNXR62429_i, EC 1.1.1.35
   H(+) + NADH(2-) + acetoacetyl-CoA ⇌ (S)-3-hydroxybutanoyl-CoA(4-) + NAD(+)  (intracellular)
   Genes: MetaCyc_GJ8X_1870_MONOMER or MetaCyc_GJ8X_2169_MONOMER

418. RXN66-478
   phytol + NAD(+) ⇌ phytenal: C20H38O + NADH(2-) + H(+)  (intracellular)
   Genes: MetaCyc_GJ8X_1229_MONOMER or MetaCyc_GJ8X_1249_MONOMER or MetaCyc_GJ8X_1310_MONOMER or MetaCyc_GJ8X_1440_MONOMER or MetaCyc_GJ8X_1874_MONOMER or MetaCyc_GJ8X_2104_MONOMER or MetaCyc_GJ8X_2168_MONOMER or MetaCyc_GJ8X_2334_MONOMER or MetaCyc_GJ8X_2616_MONOMER or MetaCyc_GJ8X_3279_MONOMER or MetaCyc_GJ8X_3907_MONOMER or MetaCyc_GJ8X_3964_MONOMER

419. MNXR23952_i, EC 1.3.1.9
   H(+) + NADH(2-) + a trans dodec-2-enoyl-[acp] ⇌ a dodecanoyl-[acp] + NAD(+)  (intracellular)

420. MNXR37884_i, EC 2.3.1.41
   CO(2) + a 3-oxo-myristoyl-[acp] + holo-[acyl-carrier protein] ⇌ a dodecanoyl-[acp] + a malonyl-[acp]  (intracellular)

421. MNXR37790_i
   a 3-oxo-petroslinoyl-[acp] + CO(2) + holo-[acyl-carrier protein] ⇌ a Δ4-hexadecenoyl-[acp] + a malonyl-[acp]  (intracellular)

422. MNXR37881_i, EC 2.3.1.41
   CO(2) + a 3-oxo-octanoyl-[acp] + holo-[acyl-carrier protein] ⇌ a malonyl-[acp] + a hexanoyl-[acp]  (intracellular)

423. MNXR24531_i, EC 2.3.1.41
   CoA + CO(2) + a 3-oxo-behenoyl-[acp] ⇌ icosanoyl-CoA(4-) + a malonyl-[acp]  (intracellular)
   Genes: MetaCyc_GJ8X_1390_MONOMER or MetaCyc_GJ8X_3122_MONOMER

424. MNXR64084_i, EC 2.3.1.41
   a cis-delta15-C34:1-[acp] + a malonyl-[acp] ⇌ a cis-delta17-3-oxo-C36:1-[acp] + CO(2) + holo-[acyl-carrier protein]  (intracellular)
   Genes: MetaCyc_GJ8X_1390_MONOMER or MetaCyc_GJ8X_3122_MONOMER

425. MNXR64086_i, EC 1.1.1.100
   H(+) + a cis-delta17-3-oxo-C36:1-[acp] + NADPH ⇌ a cis-delta17-3-hydroxyC36:1-[acp] + NADP(+)  (intracellular)
   Genes: MetaCyc_GJ8X_2342_MONOMER or MetaCyc_GJ8X_3118_MONOMER

426. MNXR62989_i, EC 1.1.1.100
   H(+) + NADPH + 3-oxo-docosapentaenoyl-CoA ⇌ NADP(+) + 3-hydroxy-docosapentaenoyl-CoA  (intracellular)
   Genes: MetaCyc_GJ8X_2342_MONOMER or MetaCyc_GJ8X_3118_MONOMER or MetaCyc_GJ8X_1387_MONOMER or MetaCyc_GJ8X_2841_MONOMER

427. MNXR21506_i, EC 1.1.1.100
   H(+) + a 3-oxo-glutaryl-[acp] methyl ester + NADPH ⇌ a 3R-hydroxyglutaryl-[acp] methyl ester + NADP(+)  (intracellular)
   Genes: MetaCyc_GJ8X_1387_MONOMER or MetaCyc_GJ8X_2841_MONOMER

428. MNXR21507_i, EC 4.2.1.59
   a 3R-hydroxyglutaryl-[acp] methyl ester ⇌ an enoylglutaryl-[acp] methyl ester + H2O  (intracellular)

429. MNXR19616_i, EC 1.1.1.100
   H(+) + NADPH + a 3-oxoacyl-[acp] ⇌ NADP(+) + a (3R)-3-hydroxyacyl-[acyl-carrier protein]  (intracellular)
   Genes: MetaCyc_GJ8X_2342_MONOMER or MetaCyc_GJ8X_3118_MONOMER or MetaCyc_GJ8X_477_MONOMER or MetaCyc_GJ8X_1387_MONOMER or MetaCyc_GJ8X_1865_MONOMER or MetaCyc_GJ8X_2841_MONOMER

430. MNXR19611_i, EC 4.2.1.59
   H2O + a trans-2-enoyl-[acyl-carrier protein] ⇌ a (3R)-3-hydroxyacyl-[acyl-carrier protein]  (intracellular)
   Genes: MetaCyc_GJ8X_477_MONOMER or MetaCyc_GJ8X_1865_MONOMER

431. MNXR23888_i, EC 1.1.1.100
   H(+) + a 3-oxo-petroslinoyl-[acp] + NADPH ⇌ a (R)-3-hydroxypetroselinoyl-[acp] + NADP(+)  (intracellular)
   Genes: MetaCyc_GJ8X_2342_MONOMER or MetaCyc_GJ8X_3118_MONOMER

432. MNXR23889_i, EC 4.2.1.-
   a petrosel-2-enoyl-[acp] + H2O ⇌ a (R)-3-hydroxypetroselinoyl-[acp]  (intracellular)

433. MNXR64039_i, EC 1.1.1.100
   H(+) + a cis-delta13-3-oxo-C32:1-[acp] + NADPH ⇌ a cis-delta13-3-hydroxyC32:1-[acp] + NADP(+)  (intracellular)
   Genes: MetaCyc_GJ8X_2342_MONOMER or MetaCyc_GJ8X_3118_MONOMER

434. MNXR64051_i, EC 1.1.1.100
   H(+) + a cis-delta15-3-oxo-C34:1-[acp] + NADPH ⇌ a cis-delta15-3-hydroxyC34:1-[acp] + NADP(+)  (intracellular)
   Genes: MetaCyc_GJ8X_2342_MONOMER or MetaCyc_GJ8X_3118_MONOMER

435. MNXR64059_i, EC 1.1.1.100
   H(+) + a cis,cis-delta19,37-3-oxo-C56:2-[acp] + NADPH ⇌ a cis,cis-delta19,37-3-hydroxy-C56:2-[acp] + NADP(+)  (intracellular)
   Genes: MetaCyc_GJ8X_2342_MONOMER or MetaCyc_GJ8X_3118_MONOMER or MetaCyc_GJ8X_1387_MONOMER or MetaCyc_GJ8X_2841_MONOMER

436. MNXR64065_i, EC 1.1.1.100
   H(+) + a cis,cis-delta15,27-3-oxo-C46:2-[acp] + NADPH ⇌ a cis,cis-delta15,27-3-hydroxyC46:2-[acp] + NADP(+)  (intracellular)
   Genes: MetaCyc_GJ8X_2342_MONOMER or MetaCyc_GJ8X_3118_MONOMER or MetaCyc_GJ8X_1387_MONOMER or MetaCyc_GJ8X_2841_MONOMER

437. MNXR64073_i, EC 1.1.1.100
   H(+) + a cis,cis-delta9,27-3-oxo-C46:2-[acp] + NADPH ⇌ a cis,cis-delta9,27-3-hydroxyC46:2-[acp] + NADP(+)  (intracellular)
   Genes: MetaCyc_GJ8X_2342_MONOMER or MetaCyc_GJ8X_3118_MONOMER or MetaCyc_GJ8X_1387_MONOMER or MetaCyc_GJ8X_2841_MONOMER

438. MNXR64052_i, EC 1.1.1.100
   H(+) + a cis-delta7-3-oxo-C26:1-[acp] + NADPH ⇌ a cis-delta7-3-hydroxyC26:1-[acp] + NADP(+)  (intracellular)
   Genes: MetaCyc_GJ8X_2342_MONOMER or MetaCyc_GJ8X_3118_MONOMER

439. MNXR62516_i, EC 1.2.1.-
   H(+) + H(+) + apo-4'-lycopenoate + NADPH ⇌ apo-4'-lycopenal + H2O + NADP(+)  (intracellular)
   Genes: MetaCyc_GJ8X_4243_MONOMER or MetaCyc_GJ8X_160_MONOMER or MetaCyc_GJ8X_617_MONOMER or MetaCyc_GJ8X_1035_MONOMER or MetaCyc_GJ8X_1618_MONOMER or MetaCyc_GJ8X_1714_MONOMER or MetaCyc_GJ8X_2252_MONOMER or MetaCyc_GJ8X_2518_MONOMER or MetaCyc_GJ8X_2701_MONOMER or MetaCyc_GJ8X_2987_MONOMER or MetaCyc_GJ8X_3890_MONOMER

440. MNXR21848_i
   all-trans-3,4-didehydrolycopene ⇌ apo-4'-lycopenal  (intracellular)
   Genes: MetaCyc_GJ8X_618_MONOMER

441. MNXR64011_i, EC 1.1.1.100
   H(+) + a cis,cis-delta13,31-3-oxo-C50:2-[acp] + NADPH ⇌ a cis,cis-delta13,31-3-hydroxy C50:2-[acp] + NADP(+)  (intracellular)
   Genes: MetaCyc_GJ8X_2342_MONOMER or MetaCyc_GJ8X_3118_MONOMER or MetaCyc_GJ8X_1387_MONOMER or MetaCyc_GJ8X_2841_MONOMER

442. MNXR23894_i
   H(+) + a cis-vaccen-2-enoyl-[acp] + NADPH ⇌ a cis-vaccenoyl-[acp] + NADP(+)  (intracellular)

443. MNXR37890_i, EC 3.1.2.14
   H(+) + cis-vaccenate + holo-[acyl-carrier protein] ⇌ a cis-vaccenoyl-[acp] + H2O  (intracellular)

444. MNXR24442_i, EC 1.1.1.100
   NADPH + a 3-oxo-behenoyl-[acp] ⇌ NADP(+) + a (R)-3-hydroxybehenoyl-[acp]  (intracellular)
   Genes: MetaCyc_GJ8X_2342_MONOMER or MetaCyc_GJ8X_3118_MONOMER or MetaCyc_GJ8X_1387_MONOMER or MetaCyc_GJ8X_2841_MONOMER

445. MNXR24505_i, EC 4.2.1.-
   H2O + a trans-docos-2-enoyl-[acp] ⇌ a (R)-3-hydroxybehenoyl-[acp]  (intracellular)

446. MNXR23868_i, EC 1.1.1.100
   H(+) + NADPH + a 3-oxo-octanoyl-[acp] ⇌ a (R)-3-hydroxyoctanoyl-[acp] + NADP(+)  (intracellular)
   Genes: MetaCyc_GJ8X_2342_MONOMER or MetaCyc_GJ8X_3118_MONOMER

447. MNXR20007_i, EC 4.2.1.59
   H2O + a trans oct-2-enoyl-[acp] ⇌ a (R)-3-hydroxyoctanoyl-[acp]  (intracellular)

448. MNXR64037_i, EC 1.1.1.100
   H(+) + a cis,cis-delta9,21-3-oxo-C40:2-[acp] + NADPH ⇌ a cis,cis-delta9,21-3-hydroxyC40:2-[acp] + NADP(+)  (intracellular)
   Genes: MetaCyc_GJ8X_2342_MONOMER or MetaCyc_GJ8X_3118_MONOMER or MetaCyc_GJ8X_1387_MONOMER or MetaCyc_GJ8X_2841_MONOMER

449. MNXR20967_i, EC 1.3.1.10
   H(+) + a trans-Δ3-cis-Δ7-tetradecenoyl-[acp] + NADPH ⇌ a cis-Δ7-tetradecenoyl-[acp] + NADP(+)  (intracellular)

450. MNXR37316_i, EC 2.3.1.41
   a 3-oxo-cis-Δ9-hexadecenoyl-[acp] + CO(2) + holo-[acyl-carrier protein] ⇌ a cis-Δ7-tetradecenoyl-[acp] + a malonyl-[acp]  (intracellular)

451. MNXR37882_i, EC 2.3.1.41
   CO(2) + a 3-oxo-decanoyl-[acp] + holo-[acyl-carrier protein] ⇌ an octanoyl-[acp] + a malonyl-[acp]  (intracellular)

452. MNXR23950_i, EC 1.3.1.9
   H(+) + NADH(2-) + a trans oct-2-enoyl-[acp] ⇌ an octanoyl-[acp] + NAD(+)  (intracellular)

453. MNXR23869_i, EC 1.3.1.39
   H(+) + NADPH + a trans oct-2-enoyl-[acp] ⇌ NADP(+) + an octanoyl-[acp]  (intracellular)
   Genes: MetaCyc_GJ8X_477_MONOMER or MetaCyc_GJ8X_1865_MONOMER

454. MNXR63794_i, EC 2.3.1.41
   H(+) + an octanoyl-[acp] + malonyl-CoA ⇌ CoA + CO(2) + a 3-oxo-decanoyl-[acp]  (intracellular)
   Genes: MetaCyc_GJ8X_477_MONOMER or MetaCyc_GJ8X_1390_MONOMER or MetaCyc_GJ8X_1865_MONOMER or MetaCyc_GJ8X_3122_MONOMER

455. MNXR23871_i, EC 1.1.1.100
   H(+) + NADPH + a 3-oxo-decanoyl-[acp] ⇌ NADP(+) + an (R)-3-hydroxydecanoyl-[acp]  (intracellular)
   Genes: MetaCyc_GJ8X_2342_MONOMER or MetaCyc_GJ8X_3118_MONOMER

456. MNXR20342_i, EC 4.2.1.59
   H2O + a trans-Δ2-decenoyl-[acp] ⇌ an (R)-3-hydroxydecanoyl-[acp]  (intracellular)

457. MNXR20971_i, EC 1.3.1.10
   H(+) + a trans-Δ3-cis-Δ9-hexadecenoyl-[acp] + NADPH ⇌ NADP(+) + a palmitoleoyl-[acp]  (intracellular)

458. MNXR64025_i, EC 1.1.1.100
   H(+) + a cis,cis-delta17,35-3-oxo-C54:2-[acp] + NADPH ⇌ a cis,cis-delta17,35-3-hydroxyC54:2-[acp] + NADP(+)  (intracellular)
   Genes: MetaCyc_GJ8X_2342_MONOMER or MetaCyc_GJ8X_3118_MONOMER or MetaCyc_GJ8X_1387_MONOMER or MetaCyc_GJ8X_2841_MONOMER

459. RXN-14023
   glycolaldehyde + H(+) + NADPH ⇌ ethylene glycol + NADP(+)  (intracellular)
   Genes: MetaCyc_GJ8X_4243_MONOMER or MetaCyc_GJ8X_160_MONOMER or MetaCyc_GJ8X_617_MONOMER or MetaCyc_GJ8X_1035_MONOMER or MetaCyc_GJ8X_1618_MONOMER or MetaCyc_GJ8X_1714_MONOMER or MetaCyc_GJ8X_2252_MONOMER or MetaCyc_GJ8X_2518_MONOMER or MetaCyc_GJ8X_2701_MONOMER or MetaCyc_GJ8X_2987_MONOMER or MetaCyc_GJ8X_3890_MONOMER

460. MNXR64058_i, EC 1.1.1.100
   H(+) + a cis,cis-delta5,17-3-oxo-C36:2-[acp] + NADPH ⇌ a cis,cis-delta5,17-3-hydroxyC36:2[acp] + NADP(+)  (intracellular)
   Genes: MetaCyc_GJ8X_2342_MONOMER or MetaCyc_GJ8X_3118_MONOMER or MetaCyc_GJ8X_1387_MONOMER or MetaCyc_GJ8X_2841_MONOMER

461. MNXR23874_i, EC 1.1.1.100
   H(+) + NADPH + a 3-oxo-dodecanoyl-[acp] ⇌ a (R)-3-hydroxydodecanoyl-[acp] + NADP(+)  (intracellular)
   Genes: MetaCyc_GJ8X_2342_MONOMER or MetaCyc_GJ8X_3118_MONOMER

462. MNXR23875_i, EC 4.2.1.59
   H2O + a trans dodec-2-enoyl-[acp] ⇌ a (R)-3-hydroxydodecanoyl-[acp]  (intracellular)
   Genes: MetaCyc_GJ8X_477_MONOMER or MetaCyc_GJ8X_1865_MONOMER

463. MNXR64075_i, EC 1.1.1.100
   H(+) + a cis,cis-delta11,23-3-oxo-C42:2-[acp] + NADPH ⇌ a cis,cis-delta11,23-3-hydroxyC42:2-[acp] + NADP(+)  (intracellular)
   Genes: MetaCyc_GJ8X_2342_MONOMER or MetaCyc_GJ8X_3118_MONOMER or MetaCyc_GJ8X_1387_MONOMER or MetaCyc_GJ8X_2841_MONOMER

464. MNXR23861_i, EC 1.1.1.100
   H(+) + NADPH + an acetoacetyl-[acp] ⇌ NADP(+) + a (R)-3-hydroxybutanoyl-[acp]  (intracellular)
   Genes: MetaCyc_GJ8X_2342_MONOMER or MetaCyc_GJ8X_3118_MONOMER or MetaCyc_GJ8X_477_MONOMER or MetaCyc_GJ8X_1387_MONOMER or MetaCyc_GJ8X_1865_MONOMER or MetaCyc_GJ8X_2841_MONOMER

465. MNXR20006_i, EC 4.2.1.59
   H2O + a crotonyl-[acp] ⇌ a (R)-3-hydroxybutanoyl-[acp]  (intracellular)
   Genes: MetaCyc_GJ8X_477_MONOMER or MetaCyc_GJ8X_1865_MONOMER

466. MNXR63197_i
   H(+) + 3-oxo-3-phenylpropionyl-CoA + NADPH ⇌ 3-hydroxy-3-phenylpropionyl-CoA + NADP(+)  (intracellular)

467. MNXR22491_i
   H2O + (E)-cinnamoyl-CoA(4-) ⇌ 3-hydroxy-3-phenylpropionyl-CoA  (intracellular)

468. MNXR62733_i, EC 1.1.1.100
   H(+) + NADPH + 3-oxo-eicosatrienoyl-CoA ⇌ NADP(+) + 3-hydroxy-eicosatrienoyl-CoA  (intracellular)
   Genes: MetaCyc_GJ8X_2342_MONOMER or MetaCyc_GJ8X_3118_MONOMER or MetaCyc_GJ8X_1387_MONOMER or MetaCyc_GJ8X_2841_MONOMER

469. MNXR6719_i, EC 1.1.1.128, 1.1.1.264
   H(+) + NADPH + 5-dehydro-D-gluconate ⇌ L-idonate + NADP(+)  (intracellular)

470. MNXR23864_i, EC 1.1.1.100
   H(+) + NADPH + a 3-oxo-hexanoyl-[acp] ⇌ an (R)-3-hydroxyhexanoyl-[acp] + NADP(+)  (intracellular)
   Genes: MetaCyc_GJ8X_2342_MONOMER or MetaCyc_GJ8X_3118_MONOMER

471. MNXR23865_i, EC 4.2.1.59
   H2O + a trans hex-2-enoyl-[acp] ⇌ an (R)-3-hydroxyhexanoyl-[acp]  (intracellular)
   Genes: MetaCyc_GJ8X_477_MONOMER or MetaCyc_GJ8X_1865_MONOMER

472. MNXR20969_i, EC 1.1.1.100
   H(+) + a 3-oxo-cis-Δ9-hexadecenoyl-[acp] + NADPH ⇌ a 3R-hydroxy cis Δ9-hexadecenoyl-[acp] + NADP(+)  (intracellular)
   Genes: MetaCyc_GJ8X_2342_MONOMER or MetaCyc_GJ8X_3118_MONOMER

473. MNXR20970_i, EC 4.2.1.59
   a 3R-hydroxy cis Δ9-hexadecenoyl-[acp] ⇌ a trans-Δ3-cis-Δ9-hexadecenoyl-[acp] + H2O  (intracellular)

474. MNXR62742_i, EC 1.1.1.100
   H(+) + NADPH + a 3-oxo-docosapentaenoyl [acp] ⇌ NADP(+) + 3R-hydroxy-docosapentaenoyl [acp]  (intracellular)
   Genes: MetaCyc_GJ8X_2342_MONOMER or MetaCyc_GJ8X_3118_MONOMER

475. MNXR64056_i, EC 1.1.1.100
   H(+) + a cis,cis-delta7,25-3-oxo-C44:2-[acp] + NADPH ⇌ a cis,cis-delta7,25-3-hydroxyC44:2-[acp] + NADP(+)  (intracellular)
   Genes: MetaCyc_GJ8X_2342_MONOMER or MetaCyc_GJ8X_3118_MONOMER or MetaCyc_GJ8X_1387_MONOMER or MetaCyc_GJ8X_2841_MONOMER

476. MNXR64080_i, EC 1.1.1.100
   H(+) + a cis-delta5-3-oxo-C24:1-[acp] + NADPH ⇌ a cis-delta5-3-hydroxyC24:1-[acp] + NADP(+)  (intracellular)
   Genes: MetaCyc_GJ8X_2342_MONOMER or MetaCyc_GJ8X_3118_MONOMER

477. MNXR64017_i, EC 1.1.1.100
   H(+) + a cis,cis-delta15,33-3-oxo-C52:2-[acp] + NADPH ⇌ a cis,cis-delta15,33-3-hydroxy C52:2-[acp] + NADP(+)  (intracellular)
   Genes: MetaCyc_GJ8X_2342_MONOMER or MetaCyc_GJ8X_3118_MONOMER or MetaCyc_GJ8X_1387_MONOMER or MetaCyc_GJ8X_2841_MONOMER

478. RXN-14014
   (4S)-4-hydroxy-2,3,4,5-tetrahydro-(2S)-dipicolinate + NADPH + H(+) ⇌ (S)-2,3,4,5-tetrahydrodipicolinate(2-) + NADP(+) + H2O  (intracellular)
   Genes: MetaCyc_GJ8X_3844_MONOMER

479. MNXR64024_i, EC 1.1.1.100
   H(+) + a cis,cis-delta5,23-3-oxo-C42:2-[acp] + NADPH ⇌ a cis,cis-delta5,23-3-hydroxyC42:2-[acp] + NADP(+)  (intracellular)
   Genes: MetaCyc_GJ8X_2342_MONOMER or MetaCyc_GJ8X_3118_MONOMER or MetaCyc_GJ8X_1387_MONOMER or MetaCyc_GJ8X_2841_MONOMER

480. RXN-14050
   1-pyrroline-3-hydroxy-5-carboxylate + NADP(+) + 2 H2O ⇌ NADPH + H(+) + 4-hydroxy-L-glutamate: C5H8NO5  (intracellular)
   Genes: MetaCyc_GJ8X_4125_MONOMER

481. MNXR64091_i, EC 1.1.1.100
   H(+) + a cis,cis-delta19,31-3-oxo-C50:2-[acp] + NADPH ⇌ a cis,cis-delta19,31-3-hydroxyC50:2-[acp] + NADP(+)  (intracellular)
   Genes: MetaCyc_GJ8X_2342_MONOMER or MetaCyc_GJ8X_3118_MONOMER or MetaCyc_GJ8X_1387_MONOMER or MetaCyc_GJ8X_2841_MONOMER

482. MNXR21510_i, EC 1.1.1.100
   H(+) + a 3-oxo-pimelyl-[acp] methyl ester + NADPH ⇌ a 3R-hydroxypimelyl-[acp] methyl ester + NADP(+)  (intracellular)
   Genes: MetaCyc_GJ8X_2342_MONOMER or MetaCyc_GJ8X_3118_MONOMER

483. MNXR21511_i, EC 4.2.1.59
   a 3R-hydroxypimelyl-[acp] methyl ester ⇌ an enoylpimelyl-[acp] methyl ester + H2O  (intracellular)

484. MNXR64040_i, EC 1.1.1.100
   H(+) + a cis,cis-delta7,19-3-oxo-C38:2-[acp] + NADPH ⇌ a cis,cis-delta7,19-3-hydroxyC38:2-[acp] + NADP(+)  (intracellular)
   Genes: MetaCyc_GJ8X_2342_MONOMER or MetaCyc_GJ8X_3118_MONOMER or MetaCyc_GJ8X_1387_MONOMER or MetaCyc_GJ8X_2841_MONOMER

485. MNXR64074_i, EC 1.1.1.100
   H(+) + a cis,cis-delta21,39-3-oxo-C58:2-[acp] + NADPH ⇌ a cis,cis-delta21,39-3-hydroxyC58:2-[acp] + NADP(+)  (intracellular)
   Genes: MetaCyc_GJ8X_2342_MONOMER or MetaCyc_GJ8X_3118_MONOMER or MetaCyc_GJ8X_1387_MONOMER or MetaCyc_GJ8X_2841_MONOMER

486. MNXR64085_i, EC 1.1.1.100
   H(+) + a cis,cis-delta11,29-3-oxo-C48:2-[acp] + NADPH ⇌ a cis,cis-delta11,29-3-hydroxy C48:2-[acp] + NADP(+)  (intracellular)
   Genes: MetaCyc_GJ8X_2342_MONOMER or MetaCyc_GJ8X_3118_MONOMER or MetaCyc_GJ8X_1387_MONOMER or MetaCyc_GJ8X_2841_MONOMER

487. MNXR20965_i, EC 1.1.1.100
   H(+) + a 3-oxo-cis-Δ7-tetradecenoyl-[acp] + NADPH ⇌ a 3R-hydroxy cis Δ7-tetradecenoyl-[acp] + NADP(+)  (intracellular)
   Genes: MetaCyc_GJ8X_2342_MONOMER or MetaCyc_GJ8X_3118_MONOMER or MetaCyc_GJ8X_1387_MONOMER or MetaCyc_GJ8X_2841_MONOMER

488. MNXR20966_i, EC 4.2.1.59
   a 3R-hydroxy cis Δ7-tetradecenoyl-[acp] ⇌ a trans-Δ3-cis-Δ7-tetradecenoyl-[acp] + H2O  (intracellular)

489. MNXR23892_i, EC 1.1.1.100
   H(+) + a 3-oxo-cis-vaccenoyl-[acp] + NADPH ⇌ a (R)-3-hydroxy-cis-vaccenoyl-[acp] + NADP(+)  (intracellular)
   Genes: MetaCyc_GJ8X_2342_MONOMER or MetaCyc_GJ8X_3118_MONOMER

490. MNXR23893_i, EC 4.2.1.59
   a (R)-3-hydroxy-cis-vaccenoyl-[acp] ⇌ a cis-vaccen-2-enoyl-[acp] + H2O  (intracellular)

491. MNXR64031_i, EC 1.1.1.100
   H(+) + a cis,cis-delta13,25-3-oxo-C44:2-[acp] + NADPH ⇌ a cis,cis-delta13,25-3-hydroxyC44:2-[acp] + NADP(+)  (intracellular)
   Genes: MetaCyc_GJ8X_2342_MONOMER or MetaCyc_GJ8X_3118_MONOMER or MetaCyc_GJ8X_1387_MONOMER or MetaCyc_GJ8X_2841_MONOMER

492. MNXR62701_i
   H(+) + NADPH + selenodiglutathione(2-) ⇌ H(+) + NADP(+) + glutathione + glutathioselenol(1-)  (intracellular)

493. S-(2-Hydroxyacyl)glutathione hydrolase (MNXR59599_i), EC 3.1.2.6
   H2O + S-(2-hydroxyacyl)glutathione ⇌ glutathione + 2-hydroxy carboxylate  (intracellular)
   Genes: MetaCyc_GJ8X_1701_MONOMER
   KEGG R04090

494. MNXR23659_i, EC 2.3.2.2
   hypoglycin A + glutathione ⇌ hypoglycin B + L-cysteinylglycine  (intracellular)
   Genes: MetaCyc_GJ8X_1627_MONOMER

495. MNXR62674_i, EC 1.8.4.9
   3 H(+) + selenous acid + AMP + glutathione disulfide(2-) ⇌ 2 H(+) + adenosine 5'-phosphoselenate + 2 glutathione  (intracellular)

496. MNXR64012_i, EC 1.1.1.100
   H(+) + a cis-delta19-3-oxo-C38:1-[acp] + NADPH ⇌ a cis-delta19-3-hydroxyC38:1-[acp] + NADP(+)  (intracellular)
   Genes: MetaCyc_GJ8X_2342_MONOMER or MetaCyc_GJ8X_3118_MONOMER

497. MNXR64043_i, EC 1.1.1.100
   H(+) + a cis-delta21-3-oxo-C40:1-[acp] + NADPH ⇌ a cis-delta21-3-hydroxyC40:1-[acp] + NADP(+)  (intracellular)
   Genes: MetaCyc_GJ8X_2342_MONOMER or MetaCyc_GJ8X_3118_MONOMER

498. MNXR64021_i, EC 1.1.1.100
   H(+) + a cis-delta11-3-oxo-C30:1-[acp] + NADPH ⇌ a cis-delta11-3-hydroxyC30:1-[acp] + NADP(+)  (intracellular)
   Genes: MetaCyc_GJ8X_2342_MONOMER or MetaCyc_GJ8X_3118_MONOMER

499. MNXR64035_i, EC 1.1.1.100
   H(+) + a cis-delta9-3-oxo-C28:1-[acp] + NADPH ⇌ a cis-delta9-3-hydroxyC28:1-[acp] + NADP(+)  (intracellular)
   Genes: MetaCyc_GJ8X_2342_MONOMER or MetaCyc_GJ8X_3118_MONOMER

500. MNXR64079_i, EC 1.1.1.100
   H(+) + a cis,cis-delta17,29-3-oxo-C48:2-[acp] + NADPH ⇌ a cis,cis-delta17,29-3-hydroxyC48:2-[acp] + NADP(+)  (intracellular)
   Genes: MetaCyc_GJ8X_2342_MONOMER or MetaCyc_GJ8X_3118_MONOMER or MetaCyc_GJ8X_1387_MONOMER or MetaCyc_GJ8X_2841_MONOMER

501. D-Gluconate:NADP+ 5-oxidoreductase (MNXR7181_i), EC 1.1.1.69
   H(+) + NADPH + 5-dehydro-D-gluconate ⇌ D-gluconate + NADP(+)  (intracellular)
   Genes: MetaCyc_GJ8X_1872_MONOMER
   KEGG R01740

502. MNXR61944_i, EC 2.3.1.86
   H(+) + NADH(2-) + acetyl-CoA(4-) + NADPH + malonyl-CoA ⇌ CoA + CO(2) + acyl-CoA + NADP(+) + NAD(+)  (intracellular)
   Genes: MetaCyc_GJ8X_477_MONOMER or MetaCyc_GJ8X_1865_MONOMER

503. MNXR55115_i, EC 3.5.1.6
   H(+) + H(+) + 3-ureido-isobutyrate + H2O ⇌ CO(2) + NH4(+) + (R)-3-aminoisobutyric acid zwitterion  (intracellular)

504. MNXR62231_i
   2-Hydroxymuconate semialdehyde + CO(2) ⇌ H(+) + H(+) + 2-hydroxy-5-carboxymuconate-6-semialdehyde  (intracellular)

505. R03758 (MNXR731_i), EC 1.1.1.103
   2 H(+) + L-2-amino-3-oxobutanoate ⇌ ammonioacetone + CO(2)  (intracellular)
   KEGG R03758

506. MNXR61463_i, EC 1.2.4.4
   H(+) + 3-methyl-2-oxobutanoate + an [apo BCAA dehydrogenase E2 protein] N6-lipoyl-L-lysine ⇌ an [apo BCAA dehydrogenase E2 protein] N6-S-[2-methylpropanoyl]dihydrolipoyl-L-lysine + CO(2)  (intracellular)

507. MNXR19382_i, EC 2.3.1.168
   isobutyryl-CoA + an [apo BCAA dehydrogenase E2 protein] N6-dihydrolipoyl-L-lysine ⇌ an [apo BCAA dehydrogenase E2 protein] N6-S-[2-methylpropanoyl]dihydrolipoyl-L-lysine + CoA  (intracellular)

508. MNXR62018_i, EC 4.1.1.9
   H(+) + malonyl-CoA ⇌ CO(2) + acetyl-CoA(4-)  (intracellular)
   Genes: MetaCyc_GJ8X_2912_MONOMER

509. MNXR62395_i, EC 2.3.1.194
   H(+) + acetyl-CoA(4-) + malonyl-CoA ⇌ CoA + CO(2) + acetoacetyl-CoA  (intracellular)
   Genes: MetaCyc_GJ8X_2167_MONOMER

510. MNXR61848_i, EC 6.2.1.16
   diphosphate(3-) + AMP + acetoacetyl-CoA ⇌ CoA + acetoacetate + ATP  (intracellular)
   Genes: MetaCyc_GJ8X_2167_MONOMER

511. MNXR64061_i, EC 6.4.1.3
   H(+) + 2-carboxyl-cerotoyl-CoA ⇌ hexacosanoyl-CoA + CO(2)  (intracellular)
   Genes: MetaCyc_GJ8X_478_MONOMER

512. MNXR24084_i, EC 1.14.13.1
   2 H(+) + NADH(2-) + 4-chlorosalicylate + dioxygen ⇌ CO(2) + H2O + 4-chlorocatechol + NAD(+)  (intracellular)
   Genes: MetaCyc_GJ8X_3190_MONOMER

513. MNXR24085_i, EC 1.14.13.1
   2 H(+) + NADH(2-) + 5-chlorosalicylate + dioxygen ⇌ CO(2) + H2O + 4-chlorocatechol + NAD(+)  (intracellular)
   Genes: MetaCyc_GJ8X_3190_MONOMER

514. N-carbamoyl-L-amino acid amidohydrolase (MNXR16285_i), EC 3.5.1.87
   CO(2) + NH4(+) + an L-amino acid ⇌ N-carbamoyl-L-amino acid + H2O  (intracellular)
   Genes: MetaCyc_GJ8X_356_MONOMER or MetaCyc_GJ8X_4077_MONOMER or MetaCyc_GJ8X_4123_MONOMER
   KEGG R05782

515. MNXR20832_i, EC 1.14.13.1
   2 H(+) + NADH(2-) + 5-methylsalicylate + dioxygen ⇌ CO(2) + H2O + NAD(+) + 4-methylcatechol  (intracellular)
   Genes: MetaCyc_GJ8X_3190_MONOMER

516. MNXR63793_i, EC 2.3.1.41
   H(+) + a hexanoyl-[acp] + malonyl-CoA ⇌ CoA + CO(2) + a 3-oxo-octanoyl-[acp]  (intracellular)
   Genes: MetaCyc_GJ8X_477_MONOMER or MetaCyc_GJ8X_1390_MONOMER or MetaCyc_GJ8X_1865_MONOMER or MetaCyc_GJ8X_3122_MONOMER

517. MNXR63796_i, EC 2.3.1.41
   H(+) + a dodecanoyl-[acp] + malonyl-CoA ⇌ CoA + CO(2) + a 3-oxo-myristoyl-[acp]  (intracellular)
   Genes: MetaCyc_GJ8X_477_MONOMER or MetaCyc_GJ8X_1390_MONOMER or MetaCyc_GJ8X_1865_MONOMER or MetaCyc_GJ8X_3122_MONOMER

518. MNXR61508_i, EC 2.3.1.41
   CO(2) + a 3-oxoacyl-[acp] + holo-[acyl-carrier protein] ⇌ a malonyl-[acp] + acyl-[acyl-carrier protein]  (intracellular)
   Genes: MetaCyc_GJ8X_1390_MONOMER or MetaCyc_GJ8X_3122_MONOMER

519. MNXR47463_i, EC 2.3.1.41
   CO(2) + an acetoacetyl-[acp] + holo-[acyl-carrier protein] ⇌ acetyl-[acyl-carrier protein] + a malonyl-[acp]  (intracellular)
   Genes: MetaCyc_GJ8X_477_MONOMER or MetaCyc_GJ8X_1865_MONOMER

520. MNXR37883_i, EC 2.3.1.41
   CO(2) + a 3-oxo-dodecanoyl-[acp] + holo-[acyl-carrier protein] ⇌ a decanoyl-[acp] + a malonyl-[acp]  (intracellular)

521. MNXR23951_i, EC 1.3.1.9
   H(+) + NADH(2-) + a trans-Δ2-decenoyl-[acp] ⇌ a decanoyl-[acp] + NAD(+)  (intracellular)

522. MNXR23872_i, EC 1.3.1.39
   H(+) + NADPH + a trans-Δ2-decenoyl-[acp] ⇌ NADP(+) + a decanoyl-[acp]  (intracellular)
   Genes: MetaCyc_GJ8X_477_MONOMER or MetaCyc_GJ8X_1865_MONOMER

523. MNXR63795_i, EC 2.3.1.41
   H(+) + a decanoyl-[acp] + malonyl-CoA ⇌ CoA + CO(2) + a 3-oxo-dodecanoyl-[acp]  (intracellular)
   Genes: MetaCyc_GJ8X_477_MONOMER or MetaCyc_GJ8X_1390_MONOMER or MetaCyc_GJ8X_1865_MONOMER or MetaCyc_GJ8X_3122_MONOMER

524. MNXR64009_i, EC 2.3.1.41
   a cis-delta17-C36:1-[acp] + a malonyl-[acp] ⇌ a cis-delta19-3-oxo-C38:1-[acp] + CO(2) + holo-[acyl-carrier protein]  (intracellular)
   Genes: MetaCyc_GJ8X_1390_MONOMER or MetaCyc_GJ8X_3122_MONOMER

525. RXN3O-5304
   a stearoyl-[acp] + CoA ⇌ stearoyl-CoA(4-) + holo-[acyl-carrier protein]  (intracellular)
   Genes: MetaCyc_GJ8X_477_MONOMER or MetaCyc_GJ8X_1865_MONOMER

526. MNXR64020_i, EC 2.3.1.41
   a cis-delta11-3-oxo-C30:1-[acp] + CO(2) + holo-[acyl-carrier protein] ⇌ a cis-delta9-C28:1-[acp] + a malonyl-[acp]  (intracellular)
   Genes: MetaCyc_GJ8X_1390_MONOMER or MetaCyc_GJ8X_3122_MONOMER

527. MNXR64018_i, EC 2.3.1.41
   a cis-delta19-C38:1-[acp] + a malonyl-[acp] ⇌ a cis-delta21-3-oxo-C40:1-[acp] + CO(2) + holo-[acyl-carrier protein]  (intracellular)

528. RXN3O-1803
   a palmitoyl-[acp] + a malonyl-[acp] ⇌ a 3-oxo-stearoyl-[acp] + CO(2) + holo-[acyl-carrier protein]  (intracellular)

529. MNXR64045_i, EC 2.3.1.41
   a cis-delta5-C24:1-[acp] + a malonyl-[acp] ⇌ a cis-delta7-3-oxo-C26:1-[acp] + CO(2) + holo-[acyl-carrier protein]  (intracellular)
   Genes: MetaCyc_GJ8X_1390_MONOMER or MetaCyc_GJ8X_3122_MONOMER

530. MNXR37880_i, EC 2.3.1.41
   CO(2) + a 3-oxo-hexanoyl-[acp] + holo-[acyl-carrier protein] ⇌ a butyryl-[acp] + a malonyl-[acp]  (intracellular)

531. MNXR23948_i, EC 1.3.1.9
   H(+) + NADH(2-) + a crotonyl-[acp] ⇌ a butyryl-[acp] + NAD(+)  (intracellular)

532. MNXR23862_i, EC 1.3.1.39
   H(+) + NADPH + a crotonyl-[acp] ⇌ NADP(+) + a butyryl-[acp]  (intracellular)
   Genes: MetaCyc_GJ8X_477_MONOMER or MetaCyc_GJ8X_1865_MONOMER

533. MNXR63792_i, EC 2.3.1.41
   H(+) + a butyryl-[acp] + malonyl-CoA ⇌ CoA + CO(2) + a 3-oxo-hexanoyl-[acp]  (intracellular)
   Genes: MetaCyc_GJ8X_477_MONOMER or MetaCyc_GJ8X_1390_MONOMER or MetaCyc_GJ8X_1865_MONOMER or MetaCyc_GJ8X_3122_MONOMER